AGORA2 Acinetobacter guillouiae CIP 63 46: Lysine metabolism
Organism: Acinetobacter guillouiae CIP 63 46
9 reactions and 5 genes.

reaction | equation | compartment | EC | gene rule | PMID
DHDPS: dihydrodipicolinate synthase | L-Aspartate 4-semialdehyde + Pyruvate => 2,3-Dihydrodipicolinate + 2 Water + proton | cytosol | 4.3.3.7 | - | -
DHDPRyr: Dihydrodipicolinate reductase (NADPH), reversible | 2,3-Dihydrodipicolinate + proton + Nicotinamide adenine dinucleotide phosphate - reduced <=> Nicotinamide adenine dinucleotide phosphate + 2,3,4,5-Tetrahydrodipicolinate | cytosol | 1.3.1.26 | - | -
L2A6OD2s: 2,3,4,5-Tetrahydrodipicolinate conversion to L-2-Amino-6-oxopimelate (spontaneous) | Water + proton + 2,3,4,5-Tetrahydrodipicolinate => L-2-Amino-6-oxopimelate | cytosol | - | - | -
L2A6ODs: L-2-Amino-6-oxopimelate conversion to 2,3,4,5-Tetrahydrodipicolinate (spontaneous) | L-2-Amino-6-oxopimelate => Water + proton + 2,3,4,5-Tetrahydrodipicolinate | cytosol | - | - | -
THDPS: tetrahydrodipicolinate succinylase | Water + Succinyl-CoA + 2,3,4,5-Tetrahydrodipicolinate => Coenzyme A + N-Succinyl-2-L-amino-6-oxoheptanedioate | cytosol | 2.3.1.117 | F981_RS00520 | -
SDPDS: succinyl-diaminopimelate desuccinylase | Water + N-Succinyl-LL-2,6-diaminoheptanedioate => LL-2,6-Diaminoheptanedioate + Succinate | cytosol | 3.5.1.18 | F981_RS17530 | -
DAPE: diaminopimelate epimerase | LL-2,6-Diaminoheptanedioate <=> meso-2,6-Diaminoheptanedioate | cytosol | 5.1.1.7 | F981_RS13495 | -
DAPDC: diaminopimelate decarboxylase | meso-2,6-Diaminoheptanedioate + proton => Carbon dioxide + L-lysine | cytosol | 4.1.1.20 | F981_RS13500 | -
LYSAM: Lysine 2,3-aminomutase (EC 5.4.3.2) | L-lysine <=> (3S)-3,6-Diaminohexanoate | cytosol | 5.4.3.2 | F981_RS10315 | -